Lactobacillus parabuchneri strain FAM23167 (Tjmoutinho/Lactobacillus): Streptomycin biosynthesis
Organism: Lentilactobacillus parabuchneri
4 reactions and 5 genes.
The model file names no subsystems; reactions are grouped by the subsystem or pathway that their identifiers have in BiGG, VMH, KEGG or MetaCyc, so a group may be only a fragment of its pathway.

1. dTDPglucose 4,6-hydro-lyase (rxn01997_c), EC 4.2.1.46
   dTDPglucose → H2O + dTDP-4-oxo-6-deoxy-D-glucose  (cytosol)
   Genes: 152331_._27_._peg_._252

2. 1D-myo-Inositol 3-phosphate phosphohydrolase (rxn00883_c), EC 3.1.3.25
   H2O + Inositol 3-phosphate → Phosphate + L-Inositol  (cytosol)
   Genes: 152331_._27_._peg_._166

3. ATP:streptomycin 6-phosphotransferase (rxn01593_c), EC 2.7.1.72
   ATP + Streptomycin ⇌ ADP + Streptomycin 6-phosphate  (cytosol)
   Genes: 152331_._27_._peg_._1609 or 152331_._27_._peg_._2046

4. ATP:D-glucose 6-phosphotransferase (rxn00216_c), EC 2.7.1.1, 2.7.1.2
   ATP + D-Glucose ⇌ ADP + H+ + D-glucose-6-phosphate  (cytosol)
   Genes: 152331_._27_._peg_._2341